Glycolysis / Gluconeogenesis in Sutterella wadsworthensis
Subsystem of 40545.0 (lanl/friendlyNets), a genome-scale metabolic model of Sutterella wadsworthensis. It holds 12 reactions and 15 genes.
The model file names no subsystems; reactions are grouped by the subsystem or pathway that their identifiers have in BiGG, VMH, KEGG or MetaCyc, so a group may be only a fragment of its pathway.

- NAD + Phosphate + Glyceraldehyde3-phosphate ⇌ 1,3-Bisphospho-D-glycerate + NADH + H+ in the cytosol. D-Glyceraldehyde-3-phosphate:NAD+ oxidoreductase(phosphorylating) (EC 1.2.1.12, 1.2.1.59), encoded by QQS89283.1.
- ATP + 3-Phosphoglycerate ⇌ ADP + 1,3-Bisphospho-D-glycerate in the cytosol. ATP:3-phospho-D-glycerate 1-phosphotransferase (EC 2.7.2.3), encoded by QQS89282.1.
- beta-D-Glucose 6-phosphate ⇌ D-fructose-6-phosphate in the cytosol. beta-D-Glucose 6-phosphate ketol-isomerase (EC 5.3.1.9), encoded by QQS89701.1.
- Glyceraldehyde3-phosphate ⇌ Glycerone-phosphate in the cytosol. D-glyceraldehyde-3-phosphate aldose-ketose-isomerase (EC 5.3.1.1), encoded by QQS90054.1.
- 2-Phospho-D-glycerate ⇌ 3-Phosphoglycerate in the cytosol. 2-Phospho-D-glycerate 2,3-phosphomutase (EC 5.4.2.1, 5.4.2.11, 5.4.2.12), encoded by QQS90425.1.
- Ethanol + NAD ⇌ NADH + H+ + Acetaldehyde in the cytosol. Ethanol:NAD+ oxidoreductase (EC 1.1.1.1, 1.1.1.71), encoded by QQS90450.1.
- H2O + NAD + Acetaldehyde → NADH + Acetate + 2 H+ in the cytosol. Acetaldehyde:NAD+ oxidoreductase (EC 1.2.1.3, 1.2.1.5), encoded by QQS90146.1 or QQS90237.1.
- Acetate + ATP + CoA → ADP + Phosphate + Acetyl-CoA in the cytosol. Acetate:CoA ligase (ADP-forming) (EC 6.2.1.13), encoded by QQS90978.1.
- H2O + NADP + Acetaldehyde ⇌ NADPH + Acetate + 2 H+ in the cytosol. Acetaldehyde:NADP+ oxidoreductase (EC 1.2.1.3, 1.2.1.4, 1.2.1.5), encoded by QQS90900.1.
- 2-Phospho-D-glycerate ⇌ H2O + Phosphoenolpyruvate in the cytosol. 2-phospho-D-glycerate hydro-lyase (phosphoenolpyruvate-forming) (EC 4.2.1.11), encoded by QQS90135.1.
- CoA + Pyruvate + 2 Oxidizedferredoxin → CO2 + Acetyl-CoA + H+ + 2 Reducedferredoxin in the cytosol. pyruvate:ferredoxin 2-oxidoreductase (CoA-acetylating) (EC 1.2.7.-, 1.2.7.1), encoded by QQS89484.1 or QQS89485.1 or QQS89486.1 or QQS89487.1.
- Glucose-1-phosphate → D-glucose-6-phosphate in the cytosol. alpha-D-Glucose 1-phosphate 1,6-phosphomutase (EC 5.4.2.2, 5.4.2.5), no gene assigned.